One subsystem of SRR9275370.asm1 (Gibbons-Lab/2021_microbiome_course_data), a genome-scale metabolic model of an organism or community that the file does not name: 7 reactions and 4 genes.
The model file names no subsystems; reactions are grouped by the subsystem or pathway that their identifiers have in BiGG, VMH, KEGG or MetaCyc, so a group may be only a fragment of its pathway.

1. CELBt2
   Cellobiose [extracellular space] + H+ [extracellular space] -> Cellobiose [cytosol] + H+ [cytosol]
   Genes: k141_35_41

2. GALt2_3
   Beta D-Galactose [extracellular space] + H+ [extracellular space] -> Beta D-Galactose [cytosol] + H+ [cytosol]
   Genes: k141_35_41

3. GLCAt2
   Alpha D-glucose [extracellular space] + H+ [extracellular space] -> Alpha D-glucose [cytosol] + H+ [cytosol]
   Genes: k141_35_41

4. MALt3r
   H+ [extracellular space] + L-Malate [cytosol] -> H+ [cytosol] + L-Malate [extracellular space]
   Genes: k141_46_100

5. NAt6
   H+ [extracellular space] + Sodium [extracellular space] -> H+ [cytosol] + Sodium [cytosol]
   Genes: k141_64_11

6. D sorbitol transport in via proton symport
   H+ [extracellular space] + D-Sorbitol [extracellular space] -> H+ [cytosol] + D-Sorbitol [cytosol]
   Genes: k141_35_41

7. XANt3
   Uracil [extracellular space] + Xanthine [extracellular space] -> Uracil [cytosol] + Xanthine [cytosol]
   Genes: k141_36_6

Subsystem: Secondary transporters